One subsystem of Path2Models BMID000000142810, a genome-scale metabolic model of Thermus thermophilus (strain SG0.5JP17-16): 23 reactions and 21 genes.
The model assigns no subsystems; reactions are grouped by the KEGG pathway of their KEGG reaction, so a group may be only a fragment of its pathway. Arrows are two-way because the pipeline did not curate directions.

reaction | equation | compartment | EC | gene rule | PMID
D-fructose-1,6-bisphosphate D-glyceraldehyde-3-phosphate-lyase (glycerone-phosphate-forming) | D-fructofuranose 1,6-bisphosphate(4-) ⇌ D-glyceraldehyde 3-phosphate + glycerone phosphate | intracellular | 4.1.2.13 | Ththe16_0998 or Ththe16_1790 | -
2-dehydro-3-deoxy-D-gluconate-6-phosphate D-glyceraldehyde-3-phosphate-lyase | pyruvate + D-glyceraldehyde 3-phosphate ⇌ 2-dehydro-3-deoxy-6-phosphonato-D-gluconate(3-) | intracellular | 4.1.2.-, 4.1.2.14 | Ththe16_2295 | -
ATP:2-dehydro-3-deoxy-D-gluconate 6-phosphotransferase | H(+) + 2-dehydro-3-deoxy-6-phosphonato-D-gluconate(3-) + ADP ⇌ ATP + 2-dehydro-3-deoxy-D-gluconate | intracellular | 2.7.1.45 | Ththe16_2288 | -
2-deoxy-D-ribose-5-phosphate acetaldehyde-lyase (D-glyceraldehyde-3-phosphate-forming) | D-glyceraldehyde 3-phosphate + acetaldehyde ⇌ 2-deoxy-D-ribofuranose 5-phosphate(2-) | intracellular | 4.1.2.4 | Ththe16_1201 | -
R02750 | H(+) + 2-deoxy-D-ribofuranose 5-phosphate(2-) + ADP ⇌ ATP + Deoxyribose | intracellular | 2.7.1.15 | Ththe16_0431 | -
2-deoxy-D-ribose 1-phosphate 1,5-phosphomutase | 2-deoxy-alpha-D-ribose 1-phosphate(2-) ⇌ 2-deoxy-D-ribofuranose 5-phosphate(2-) | intracellular | 5.4.2.7 | Ththe16_0053 | -
Sedoheptulose-7-phosphate:D-glyceraldehyde-3-phosphate glycolaldehyde transferase | sedoheptulose 7-phosphate(2-) + D-glyceraldehyde 3-phosphate ⇌ D-xylulose 5-phosphate(2-) + D-ribose 5-phosphate | intracellular | 2.2.1.1 | Ththe16_0277 | -
ATP:D-ribose-5-phosphate diphosphotransferase | H(+) + AMP + 5-phosphoribosyl diphosphate ⇌ ATP + D-ribose 5-phosphate | intracellular | 2.7.6.1 | Ththe16_1565 or Ththe16_1657 | -
D-Ribose 1,5-phosphomutase | alpha-D-ribose 1-phosphate(2-) ⇌ D-ribose 5-phosphate | intracellular | 5.4.2.2, 5.4.2.7 | Ththe16_0053 or Ththe16_0024 | -
ATP:D-ribose 5-phosphotransferase | H(+) + ADP + D-ribose 5-phosphate ⇌ ATP + beta-D-ribose | intracellular | 2.7.1.15 | Ththe16_0431 | -
D-ribose-5-phosphate aldose-ketose-isomerase | D-ribulose 5-phosphate(2-) ⇌ D-ribose 5-phosphate | intracellular | 5.3.1.20, 5.3.1.6 | Ththe16_1310 | -
D-Ribulose-5-phosphate 3-epimerase | D-xylulose 5-phosphate(2-) ⇌ D-ribulose 5-phosphate(2-) | intracellular | 5.1.3.1 | Ththe16_0279 | -
D-Fructose 6-phosphate:D-glyceraldehyde-3-phosphate glycolaldehyde transferase | D-xylulose 5-phosphate(2-) + D-erythrose 4-phosphate(2-) ⇌ D-glyceraldehyde 3-phosphate + beta-D-fructofuranose 6-phosphate(2-) | intracellular | 2.2.1.1 | Ththe16_0277 | -
sedoheptulose-7-phosphate:D-glyceraldehyde-3-phosphate glyceronetransferase | D-erythrose 4-phosphate(2-) + beta-D-fructofuranose 6-phosphate(2-) ⇌ sedoheptulose 7-phosphate(2-) + D-glyceraldehyde 3-phosphate | intracellular | 2.2.1.2 | Ththe16_1077 | -
D-glyceraldehyde 3-phosphate:NADP+ oxidoreductase | H2O + NADP(+) + D-glyceraldehyde 3-phosphate ⇌ 2 H(+) + 3-phospho-D-glycerate + NADPH | intracellular | 1.2.1.9 | Ththe16_0233 or Ththe16_0380 | -
ATP:D-fructose-6-phosphate 1-phosphotransferase | H(+) + D-fructofuranose 1,6-bisphosphate(4-) + ADP ⇌ ATP + beta-D-fructofuranose 6-phosphate(2-) | intracellular | 2.7.1.11 | Ththe16_1960 or Ththe16_0998 or Ththe16_1457 | -
D-Fructose-1,6-bisphosphate 1-phosphohydrolase | H2O + D-fructofuranose 1,6-bisphosphate(4-) ⇌ beta-D-fructofuranose 6-phosphate(2-) + phosphate | intracellular | 3.1.3.11 | Ththe16_0998 or Ththe16_1457 or Ththe16_1960 | -
alpha-D-Glucose 6-phosphate ketol-isomerase | beta-D-fructofuranose 6-phosphate(2-) ⇌ alpha-D-glucose 6-phosphate(2-) | intracellular | 5.3.1.9 | Ththe16_0108 | -
alpha-D-Glucose 6-phosphate ketol-isomerase | alpha-D-glucose 6-phosphate(2-) ⇌ beta-D-glucose 6-phosphate(2-) | intracellular | 5.1.3.15, 5.3.1.9 | Ththe16_0108 | -
ADP:D-fructose-6-phosphate 1-phosphotransferase | H(+) + AMP + D-fructofuranose 1,6-bisphosphate(4-) ⇌ ADP + beta-D-fructofuranose 6-phosphate(2-) | intracellular | 2.7.1.146 | Ththe16_0998 or Ththe16_1457 or Ththe16_1960 | -
glyceraldehyde ferredoxin oxidoreductase | H(+) + reduced ferredoxin + D-glycerate ⇌ oxidized ferredoxin + H2O + D-glyceraldehyde | intracellular | 1.2.7.5 | Ththe16_0233 or Ththe16_0380 | -
D-Gluconate:(acceptor) 2-oxidoreductase | H(+) + D-gluconate + FAD ⇌ H(+) + FADH2 + 2-dehydro-D-gluconate | intracellular | 1.1.99.3 | Ththe16_2119 or Ththe16_2120 | -
D-gluconate:NADP+ 2-oxidoreductase | H(+) + 2-dehydro-D-gluconate + NADPH ⇌ D-gluconate + NADP(+) | intracellular | 1.1.1.215 | Ththe16_2119 or Ththe16_2120 | -

Genes: Ththe16_0998, Ththe16_1790, Ththe16_1960, Ththe16_1457, Ththe16_0108, Ththe16_2295, Ththe16_0431, Ththe16_0053, Ththe16_1201, Ththe16_1565, Ththe16_1657, Ththe16_0024, Ththe16_0277, Ththe16_1310, Ththe16_0279, Ththe16_2288, Ththe16_2119, Ththe16_2120, Ththe16_1077, Ththe16_0233, Ththe16_0380

Subsystem: Pentose phosphate pathway